Exchange and demand reactions in Escherichia coli str. K-12 substr. MG1655
Subsystem of OptFlux repository model iAF1260, a genome-scale metabolic model of Escherichia coli str. K-12 substr. MG1655. It holds 304 reactions.

Boundary reactions, cytosol, leaves the system: 4 Hydroxy benzyl alcohol; 5 deoxyribose; Aminoacetaldehyde; 4 hydroxy 5 methyl 3 2H furanone; Oxamate.

Boundary reactions, extra_organism, leaves the system: R Propane 1 2 diol; S Propane 1 2 diol; 1 4 alpha D glucan; 1 5 Diaminopentane; 2 3 Cyclic AMP; 2 3 Cyclic CMP; 2 3 Cyclic GMP; 2 3 Cyclic UMP; 2 3 diaminopropionate; meso 2 6 Diaminoheptanedioate; 2 Dehydro 3 deoxy D gluconate; 3 4 Dihydroxyphenylacetaldehyde; 3 AMP; 3 cmp; 3 GMP; 3 hydroxycinnamic acid; 3 3 hydroxy phenyl propionate; 3 UMP; 4 Aminobutanoate; 4 Hydroxyphenylacetaldehyde; 5 Dehydro D gluconate; L alanine D glutamate meso 2 6 diaminoheptanedioate D alanine; L alanine D glutamate meso 2 6 diaminoheptanedioate; Acetate; Acetoacetate; Acetaldehyde; N Acetyl D galactosamine 1 phosphate; N Acetyl D galactosamine; N Acetyl D glucosamine 1 phosphate; N Acetyl D glucosamine; N Acetyl D mannosamine; N Acetylmuramate; N Acetylneuraminate; 4 Amino 4 deoxy L arabinose modified core oligosaccharide lipid A; O Acetyl L serine; Adenine; Adenosine; Adenosylcobalamin; silver; Agmatine; 2 Oxoglutarate; beta Alanine; D Alanine; L Alanine; D Alanyl D alanine; D Allose; Allantoin; AMP; N Acetyl D glucosamine anhydrous N Acetylmuramic acid; L Arabinose; aerobactin minus Fe3; Aerobactin; L Arginine; L Ascorbate; L Asparagine; arsenite; L Aspartate; Butyrate n C40; butanesulfonate; Cobinamide; Cadmium; Cys Gly; Choline; Citrate; CMP; core oligosaccharide lipid A; coprogen; coprogen unloaded no Fe III; L Carnitine; Cytosine; Cu; Hydrogen cyanide CHN; Cyanate CNO; D Cysteine; L Cysteine; Cytidine; Deoxyadenosine; dAMP; Decanoate n C100; dCMP; Deoxycytidine; Dodecanoate n C120; dGMP; Deoxyguanosine; Dihydroxyacetone; dIMP; Deoxyinosine; Dimethyl sulfide; Dimethyl sulfoxide; Dopamine; dTMP; dUMP; Deoxyuridine; enterobacterial common antigen x4 core oligosaccharide lipid A; phosphoethanolamine KDO 2 lipid A; Enterochelin; Ethanolamine; ethanesulfonate; Ethanol; D Fructose 6 phosphate; Formaldehyde; Fe III dicitrate; ferric 2 3 dihydroxybenzoylserine; Fe III hydroxamate; Fe III hydoxamate unloaded; Ferrichrome; Ferrichrome minus Fe III; Fe enterobactin; ferroxamine; ferroxamine minus Fe 3; Formate; D Fructose; fructoselysine; D Fructuronate; L Fucose; Fumarate; D Glucose 1 phosphate; sn Glycero 3 phosphocholine; sn Glycero 3 phosphoethanolamine; Glycerophosphoglycerol; sn Glycero 3 phospho 1 inositol; Glycerophosphoserine; D Glucose 6 phosphate; alpha D Galactose 1 phosphate; beta D Galactose; D Galactose; D Galactarate; D Galactonate; L Galactonate; Galactitol; D Galacturonate; D Glucosamine 6 phosphate; D Glucosamine; gamma butyrobetaine; GDP; D Gluconate; D Glucarate; D Glucuronate 1 phosphate; D Glucuronate; L Glutamine; L Glutamate; Glycine; D Glyceraldehyde; Glycine betaine; Glycerol 2 phosphate; Glycerol 3 phosphate; R Glycerate; Glycerol; Glycolate; GMP.

Boundary reactions, extra_organism, leaves the system: Guanosine; Oxidized glutathione; Reduced glutathione; GTP; Guanine; H2; Hydrogen peroxide; Hydrogen sulfide; hepta acylated core oligosaccharide lipid A E coli; hepta acylated KDO 2 lipid A; Hexadecanoate n C160; Hexadecenoate n C161; Hg2; L Histidine; L Homoserine; Hexanoate n C60; Hypoxanthine; L Idonate; L Isoleucine; IMP; Indole; myo Inositol; Inosine; Isethionic acid; KDO 2 lipid IV A; D Lactate; L Lactate; Lactose; L Leucine; cold adapted KDO 2 lipid A; KDO 2 lipid A; L Lysine; L Lyxose; D Malate; L Malate; Maltose; Maltohexaose; Maltopentaose; Maltotriose; Maltotetraose; D Mannose 6 phosphate; D Mannose; 2 alpha D Mannosyl D glycerate; Melibiose; D Methionine; L Methionine; L methionine R sulfoxide; L Methionine Sulfoxide; myo Inositol hexakisphosphate; S Methyl L methionine; D Mannitol; methanesulfonate; Nitrous oxide; Nicotinate; nickel; NMN; Nitrite; Nitrate; Nitric oxide NO; O16 antigen x4 core oligosaccharide lipid A; Superoxide anion; octadecanoate n C180; octadecenoate n C181; octanoate n C80; Ornithine; Orotate; Phenylacetaldehyde; Phenethylamine; L Phenylalanine; Protoheme; R Pantothenate; Propionate n C30; Propanal; Phenylpropanoate; Phosphonate; L Proline; L Prolinylglycine; psicoselysine; O Phospho L serine; Putrescine; Pyruvate; alpha D Ribose 5 phosphate; D Ribose; L Rhamnose; D Sorbitol; D Serine; L Serine; Shikimate; sulfur dioxide; Sulfite; Spermidine; Succinate; Sucrose; sulfoacetate; L tartrate; Taurine; Thiocyanate CNS; Thiamin; L Threonine; L Threonine O 3 phosphate; Thymine; Thymidine; trimethylamine; Trimethylamine N oxide; Trehalose; L Tryptophan; Thiosulfate; tetradecanoate n C140; tetradecenoate n C141; Tyramine; L Tyrosine; Phosphotyrosine; UDP N acetyl D glucosamine; UDP N acetyl D galactosamine; UDPglucose; UDPgalactose; UDP D glucuronate; UMP; Uracil; Urea; Uridine; L Valine; Xanthine; Xanthosine 5 phosphate; Xanthosine; D Xylose; L Xylulose.

Boundary reactions, extra_organism, both ways: Calcium; Cob I alamin; Chloride; CO2; Co2; Cu2; Fe2; Fe3; D Glucose; H2O; H; potassium; magnesium; Mn2; Molybdate; Sodium; Ammonium; O2; Phosphate; Sulfate; tungstate; Zinc.